Nucleotide Salvage Pathway in an organism or community that the file does not name
Subsystem of CL_bin_27_pep (JianfengLiu1/Biohydrogen_GEMs_iMeta), a genome-scale metabolic model of an organism or community that the file does not name. It holds 77 reactions and 32 genes.
The model file names no subsystems; reactions are grouped by the subsystem or pathway that their identifiers have in BiGG, VMH, KEGG or MetaCyc, so a group may be only a fragment of its pathway.

1. Adenylate kinase, EC 2.7.4.3
   AMP + ATP <=> 2 ADP  (cytosol)
   Genes: CL_bin_27_GM001396

2. Adentylate kinase (GTP), EC 2.7.4.10, 2.7.4.4
   AMP + GTP <=> ADP + GDP  (cytosol)
   Genes: CL_bin_27_GM001048 or CL_bin_27_GM001396

3. Ap4A synthetase, EC 2.7.7
   2 ATP + H+ => P1,P4-Bis(5'-adenosyl) tetraphosphate + Diphosphate  (cytosol)
   Genes: CL_bin_27_GM000500

4. Ap4A hydrolase, EC 3.6.1.41
   P1,P4-Bis(5'-adenosyl) tetraphosphate + H2O => 2 ADP + 2 H+  (cytosol)

5. ATP amine hydrolysis (spontaneous), EC 3.5.4.17, 3.5.4.18
   ATP + H2O + H+ => ITP + Ammonium  (cytosol)
   Genes: none (spontaneous)

6. Adentylate kinase (ITP)
   AMP + ITP <=> ADP + IDP  (cytosol)
   Genes: CL_bin_27_GM001396

7. Nucleoside-triphosphatase (ITP), EC 3.6.1.5
   H2O + ITP => H+ + IDP + Phosphate  (cytosol)
   Genes: CL_bin_27_GM000741

8. Nucleoside triphosphate pyrophosphorylase (itp), EC 3.6.1.-, 3.6.1.8, 3.6.1.9
   H2O + ITP => H+ + IMP + Diphosphate  (cytosol)
   Genes: CL_bin_27_GM000745 or CL_bin_27_GM001580

9. 5'-nucleotidase (IMP), EC 3.1.3.5, 3.1.3.99
   H2O + IMP => Inosine + Phosphate  (cytosol)
   Genes: CL_bin_27_GM000684 or CL_bin_27_GM000968

10. Purine-nucleoside phosphorylase (Inosine), EC 2.4.2.1, 2.4.2.15
   Inosine + Phosphate <=> Hypoxanthine + Alpha-D-Ribose 1-phosphate  (cytosol)
   Genes: CL_bin_27_GM000568

11. Hypoxanthine phosphoribosyltransferase (Hypoxanthine), EC 2.4.2.8
   Hypoxanthine + 5-Phospho-alpha-D-ribose 1-diphosphate => IMP + Diphosphate  (cytosol)
   Genes: CL_bin_27_GM001395

12. Purine-nucleoside phosphorylase (Deoxyinosine), EC 2.4.2.1, 2.4.2.4
   Deoxyinosine + Phosphate <=> 2-Deoxy-D-ribose 1-phosphate + Hypoxanthine  (cytosol)
   Genes: CL_bin_27_GM000568

13. Deoxyuridine phosphorylase, EC 2.4.2.1, 2.4.2.2, 2.4.2.3, 2.4.2.4
   Deoxyuridine + Phosphate <=> 2-Deoxy-D-ribose 1-phosphate + Uracil  (cytosol)
   Genes: CL_bin_27_GM000568

14. Purine-nucleoside phosphorylase (Deoxyadenosine), EC 2.4.2.1
   Deoxyadenosine + Phosphate <=> 2-Deoxy-D-ribose 1-phosphate + Adenine  (cytosol)
   Genes: CL_bin_27_GM000568

15. Purine-nucleoside phosphorylase (Deoxyguanosine), EC 2.4.2.1, 2.4.2.4
   Deoxyguanosine + Phosphate <=> 2-Deoxy-D-ribose 1-phosphate + Guanine  (cytosol)
   Genes: CL_bin_27_GM000568

16. Guanine deaminase, EC 3.5.4.3
   Guanine + H2O + H+ => Ammonium + Xanthine  (cytosol)
   Genes: CL_bin_27_GM000482

17. Purine-nucleoside phosphorylase (Xanthosine), EC 2.4.2.-, 2.4.2.1
   Phosphate + Xanthosine <=> Alpha-D-Ribose 1-phosphate + Xanthine  (cytosol)
   Genes: CL_bin_27_GM000568

18. Purine-nucleoside phosphorylase (Adenosine), EC 2.4.2.1
   Adenosine + Phosphate <=> Adenine + Alpha-D-Ribose 1-phosphate  (cytosol)
   Genes: CL_bin_27_GM000568

19. Purine-nucleoside phosphorylase (Guanosine), EC 2.4.2.1, 2.4.2.15
   Guanosine + Phosphate <=> Guanine + Alpha-D-Ribose 1-phosphate  (cytosol)
   Genes: CL_bin_27_GM000568

20. Guanine phosphoribosyltransferase, EC 2.4.2.22, 2.4.2.7, 2.4.2.8
   Guanine + 5-Phospho-alpha-D-ribose 1-diphosphate => GMP + Diphosphate  (cytosol)
   Genes: CL_bin_27_GM001395

21. Guanylate kinase (GMP:ATP), EC 2.7.4.8
   ATP + GMP <=> ADP + GDP  (cytosol)
   Genes: CL_bin_27_GM001048

22. 5'-nucleotidase (GMP), EC 3.1.3.5
   GMP + H2O => Guanosine + Phosphate  (cytosol)
   Genes: CL_bin_27_GM000684 or CL_bin_27_GM000968

23. Xanthine phosphoribosyltransferase, EC 2.4.2.22, 2.4.2.8
   5-Phospho-alpha-D-ribose 1-diphosphate + Xanthine => Diphosphate + Xanthosine 5'-phosphate  (cytosol)

24. 5'-nucleotidase (XMP), EC 3.1.3.5
   H2O + Xanthosine 5'-phosphate => Phosphate + Xanthosine  (cytosol)
   Genes: CL_bin_27_GM000684 or CL_bin_27_GM000968

25. Cytosine deaminase, EC 3.5.4.1
   Cytosine + H2O + H+ => Ammonium + Uracil  (cytosol)
   Genes: CL_bin_27_GM000756

26. Cytidylate kinase (CMP), EC 2.7.4.14, 2.7.4.25
   ATP + CMP <=> ADP + CDP  (cytosol)
   Genes: CL_bin_27_GM001385

27. Ribonucleoside-diphosphate reductase (CDP), EC 1.17.4.1
   CDP + Reduced thioredoxin => DCDP + H2O + Oxidized thioredoxin  (cytosol)
   Genes: CL_bin_27_GM000771 or CL_bin_27_GM000772 or CL_bin_27_GM001216

28. Cytidylate kinase (dCMP), EC 2.7.4.13, 2.7.4.14, 2.7.4.25
   ATP + DCMP <=> ADP + DCDP  (cytosol)
   Genes: CL_bin_27_GM001385

29. GTP amine hydrolysis (spontaneous)
   GTP + H2O + H+ => Ammonium + XTP  (cytosol)
   Genes: none (spontaneous)

30. Nucleoside triphosphate pyrophosphorylase (xtp), EC 3.6.1.-, 3.6.1.66
   H2O + XTP => H+ + Diphosphate + Xanthosine 5'-phosphate  (cytosol)
   Genes: CL_bin_27_GM000745

31. Nicotinate-nucleotide adenylyltransferase, EC 2.7.7.1, 2.7.7.18
   ATP + H+ + Nicotinate D-ribonucleotide <=> Deamino-NAD+ + Diphosphate  (cytosol)

32. 5'-nucleotidase (CMP), EC 3.1.3.5, 3.1.3.91
   CMP + H2O => Cytidine + Phosphate  (cytosol)
   Genes: CL_bin_27_GM000684 or CL_bin_27_GM000968

33. ATP:cytidine 5'-phosphotransferase, EC 2.7.1.213, 2.7.1.48
   ATP + Cytidine => ADP + CMP + H+  (cytosol)
   Genes: CL_bin_27_GM000676 or CL_bin_27_GM001275

34. Cytidine kinase (GTP), EC 2.7.1.213, 2.7.1.48
   Cytidine + GTP => CMP + GDP + H+  (cytosol)
   Genes: CL_bin_27_GM000676 or CL_bin_27_GM001275

35. 5'-nucleotidase (AMP), EC 3.1.3.5
   AMP + H2O => Adenosine + Phosphate  (cytosol)
   Genes: CL_bin_27_GM000684 or CL_bin_27_GM000968

36. Adenosine kinase, EC 2.7.1.20, 2.7.1.74
   Adenosine + ATP => ADP + AMP + H+  (cytosol)
   Genes: CL_bin_27_GM001280 or CL_bin_27_GM001396

37. Nucleoside-triphosphatase (GTP), EC 3.6.1.15, 3.6.1.5, 3.6.5.1, 3.6.5.2, 3.6.5.3, 3.6.5.4, 3.6.5.5, 3.6.5.6
   GTP + H2O => GDP + H+ + Phosphate  (cytosol)
   Genes: CL_bin_27_GM000731 or CL_bin_27_GM000741 or CL_bin_27_GM001163 or CL_bin_27_GM001551 or (CL_bin_27_GM000508 and CL_bin_27_GM000731 and CL_bin_27_GM001195)

38. Nucleoside-triphosphatase (CTP), EC 3.6.1.15, 3.6.1.5
   CTP + H2O => CDP + H+ + Phosphate  (cytosol)
   Genes: CL_bin_27_GM000741

39. Nucleoside triphosphate pyrophosphorylase (gtp), EC 3.6.1.-, 3.6.1.8, 3.6.1.9
   GTP + H2O => GMP + H+ + Diphosphate  (cytosol)
   Genes: CL_bin_27_GM001580

40. Nucleoside triphosphate pyrophosphorylase (ctp), EC 3.6.1.65, 3.6.1.8, 3.6.1.9
   CTP + H2O => CMP + H+ + Diphosphate  (cytosol)
   Genes: CL_bin_27_GM001580

41. Nucleoside triphosphate pyrophosphorylase (atp), EC 3.6.1.8, 3.6.1.9
   ATP + H2O => AMP + H+ + Diphosphate  (cytosol)
   Genes: CL_bin_27_GM001580

42. Nucleoside triphosphate pyrophosphorylase (dttp), EC 3.6.1.19, 3.6.1.9
   DTTP + H2O => DTMP + H+ + Diphosphate  (cytosol)
   Genes: CL_bin_27_GM001580

43. DTMP kinase, EC 2.7.4.12, 2.7.4.13, 2.7.4.9
   ATP + DTMP <=> ADP + DTDP  (cytosol)

44. 5'-nucleotidase (dTMP), EC 3.1.3.35, 3.1.3.5, 3.1.3.89
   DTMP + H2O => Phosphate + Thymidine  (cytosol)
   Genes: CL_bin_27_GM000684 or CL_bin_27_GM000968 or CL_bin_27_GM001437

45. Thymidine kinase (ATP:thymidine), EC 2.7.1.145, 2.7.1.21
   ATP + Thymidine => ADP + DTMP + H+  (cytosol)
   Genes: CL_bin_27_GM000685

46. Pyruvate kinase(2), EC 2.7.1.40
   H+ + Phosphoenolpyruvate + UDP => Pyruvate + UTP  (cytosol)

47. Nucleoside triphosphate pyrophosphorylase (utp), EC 3.6.1.8, 3.6.1.9
   H2O + UTP => H+ + Diphosphate + UMP  (cytosol)
   Genes: CL_bin_27_GM001580

48. 5'-nucleotidase (UMP), EC 3.1.3.5
   H2O + UMP => Phosphate + Uridine  (cytosol)
   Genes: CL_bin_27_GM000684 or CL_bin_27_GM000968 or CL_bin_27_GM001437

49. Uridine kinase  ATPUridine, EC 2.7.1.213, 2.7.1.48
   ATP + Uridine => ADP + H+ + UMP  (cytosol)
   Genes: CL_bin_27_GM000676 or CL_bin_27_GM001275

50. UMP kinase, EC 2.7.4.14, 2.7.4.22, 2.7.4.4
   ATP + UMP <=> ADP + UDP  (cytosol)
   Genes: CL_bin_27_GM001236 or CL_bin_27_GM001385

51. Uridine kinase (GTP:Uridine), EC 2.7.1.48
   GTP + Uridine => GDP + H+ + UMP  (cytosol)
   Genes: CL_bin_27_GM000676 or CL_bin_27_GM001275

52. Ribonucleoside triphosphate reductase  UTP, EC 1.17.4.2
   Reduced thioredoxin + UTP => DUTP + H2O + Oxidized thioredoxin  (cytosol)
   Genes: CL_bin_27_GM001411

53. DUTP diphosphatase, EC 3.6.1.-, 3.6.1.23, 3.6.1.9
   DUTP + H2O => DUMP + H+ + Diphosphate  (cytosol)
   Genes: CL_bin_27_GM000861

54. 5'-nucleotidase (dUMP), EC 3.1.3.5, 3.1.3.89
   DUMP + H2O => Deoxyuridine + Phosphate  (cytosol)
   Genes: CL_bin_27_GM000684 or CL_bin_27_GM000968 or CL_bin_27_GM001437

55. Deoxyuridine kinase (ATP:Deoxyuridine), EC 2.7.1.145, 2.7.1.21
   ATP + Deoxyuridine => ADP + DUMP + H+  (cytosol)
   Genes: CL_bin_27_GM000685

56. Thymidylate synthase, EC 2.1.1.45
   DUMP + 5,10-Methylenetetrahydrofolate => 7,8-Dihydrofolate + DTMP  (cytosol)
   Genes: CL_bin_27_GM001186

57. Uridylate kinase (dUMP), EC 2.7.4.13, 2.7.4.4, 2.7.4.9
   ATP + DUMP <=> ADP + DUDP  (cytosol)
   Genes: CL_bin_27_GM001236

58. Ribonucleoside-diphosphate reductase (ADP), EC 1.17.4.1
   ADP + Reduced thioredoxin => DADP + H2O + Oxidized thioredoxin  (cytosol)
   Genes: CL_bin_27_GM000771 or CL_bin_27_GM000772 or CL_bin_27_GM001216

59. Deoxyadenylate kinase, EC 2.7.4.11, 2.7.4.13, 2.7.4.3
   ATP + DAMP <=> ADP + DADP  (cytosol)
   Genes: CL_bin_27_GM001396

60. Ribonucleoside-diphosphate reductase (GDP), EC 1.17.4.1
   GDP + Reduced thioredoxin => DGDP + H2O + Oxidized thioredoxin  (cytosol)
   Genes: CL_bin_27_GM000771 or CL_bin_27_GM000772 or CL_bin_27_GM001216

61. Deoxyguanylate kinase (dGMP:ATP), EC 2.7.4.12, 2.7.4.13, 2.7.4.8
   ATP + DGMP <=> ADP + DGDP  (cytosol)
   Genes: CL_bin_27_GM001048

62. Ribonucleoside-diphosphate reductase (UDP), EC 1.17.4.1
   Reduced thioredoxin + UDP => DUDP + H2O + Oxidized thioredoxin  (cytosol)
   Genes: CL_bin_27_GM000771 or CL_bin_27_GM000772 or CL_bin_27_GM001216

63. Ribonucleoside triphosphate reductase  ATP, EC 1.17.4.2
   ATP + Reduced thioredoxin => DATP + H2O + Oxidized thioredoxin  (cytosol)
   Genes: CL_bin_27_GM001411

64. DATP amine hydrolysis (spontaneous)
   DATP + H2O + H+ => DITP(4-) + Ammonium  (cytosol)
   Genes: none (spontaneous)

65. Nucleoside triphosphate pyrophosphorylase (ditp), EC 3.6.1.-, 3.6.1.66
   DITP(4-) + H2O => DIMP C10H12N4O7P + H+ + Diphosphate  (cytosol)
   Genes: CL_bin_27_GM000745 or CL_bin_27_GM001580

66. 5'-nucleotidase (dIMP)
   DIMP C10H12N4O7P + H2O => Deoxyinosine + Phosphate  (cytosol)

67. Nucleoside triphosphate pyrophosphorylase (datp), EC 3.6.1.19, 3.6.1.9
   DATP + H2O => DAMP + H+ + Diphosphate  (cytosol)
   Genes: CL_bin_27_GM001580

68. 5'-nucleotidase (dAMP), EC 3.1.3.5, 3.1.3.89
   DAMP + H2O => Deoxyadenosine + Phosphate  (cytosol)
   Genes: CL_bin_27_GM000684 or CL_bin_27_GM000968

69. Ribonucleoside triphosphate reductase  GTP, EC 1.17.4.2
   GTP + Reduced thioredoxin => DGTP + H2O + Oxidized thioredoxin  (cytosol)
   Genes: CL_bin_27_GM001411

70. Nucleoside triphosphate pyrophosphorylase (dgtp), EC 3.6.1.-, 3.6.1.19, 3.6.1.9
   DGTP + H2O => DGMP + H+ + Diphosphate  (cytosol)
   Genes: CL_bin_27_GM001580

71. 5'-nucleotidase (dGMP), EC 3.1.3.5, 3.1.3.89
   DGMP + H2O => Deoxyguanosine + Phosphate  (cytosol)
   Genes: CL_bin_27_GM000684 or CL_bin_27_GM000968

72. Nucleoside triphosphate tripolyhydrolase, EC 3.1.5.1
   DGTP + H2O => Deoxyguanosine + Inorganic triphosphate  (cytosol)
   Genes: CL_bin_27_GM001515

73. Ribonucleoside triphosphate reductase  CTP, EC 1.17.4.2
   CTP + Reduced thioredoxin => DCTP + H2O + Oxidized thioredoxin  (cytosol)
   Genes: CL_bin_27_GM001411

74. DCTP deaminase, EC 3.5.4.13
   DCTP + H2O + H+ => DUTP + Ammonium  (cytosol)
   Genes: CL_bin_27_GM001623

75. Nucleoside triphosphate pyrophosphorylase (dctp), EC 3.6.1.12, 3.6.1.65, 3.6.1.9
   DCTP + H2O => DCMP + H+ + Diphosphate  (cytosol)
   Genes: CL_bin_27_GM001580

76. 5'-nucleotidase (dCMP), EC 3.1.3.5, 3.1.3.89
   DCMP + H2O => Deoxycytidine + Phosphate  (cytosol)
   Genes: CL_bin_27_GM000684 or CL_bin_27_GM000968

77. Deoxycytidine deaminase, EC 3.5.4.5
   Deoxycytidine + H2O + H+ => Deoxyuridine + Ammonium  (cytosol)
   Genes: CL_bin_27_GM001623